Streptomycin biosynthesis in Pseudoalteromonas luteoviolacea
Subsystem of KBase model GCF_001750165.1, a genome-scale metabolic model of Pseudoalteromonas luteoviolacea. It holds 7 reactions and 10 genes.
The model file names no subsystems; reactions are grouped by the subsystem or pathway that their identifiers have in BiGG, VMH, KEGG or MetaCyc, so a group may be only a fragment of its pathway.

- Glucose-1-phosphate + TTP <-> PPi + dTDPglucose in the cytosol. dTTP:alpha-D-glucose-1-phosphate thymidylyltransferase (EC 2.7.7.24), encoded by S4054249_RS18525. KEGG R02328.
- dTDPglucose -> H2O + dTDP-4-oxo-6-deoxy-D-glucose in the cytosol. dTDPglucose 4,6-hydro-lyase (EC 4.2.1.46), encoded by S4054249_RS06275 and S4054249_RS06290 and S4054249_RS18515. KEGG R06513.
- dTDP-4-oxo-6-deoxy-D-glucose <-> dTDP-4-oxo-L-rhamnose in the cytosol. dTDP-4-dehydro-6-deoxy-D-glucose 3,5-epimerase (EC 5.1.3.13), encoded by S4054249_RS18520. KEGG R06514.
- NADP + dTDP-rhamnose <-> NADPH + H+ + dTDP-4-oxo-L-rhamnose in the cytosol. dTDP-6-deoxy-L-mannose:NADP+ 4-oxidoreductase (EC 1.1.1.133), encoded by S4054249_RS18510 and S4054249_RS20195. KEGG R02777.
- H2O + Inositol 3-phosphate -> Phosphate + L-Inositol in the cytosol. 1D-myo-Inositol 3-phosphate phosphohydrolase (EC 3.1.3.25), encoded by S4054249_RS04180. KEGG R01187.
- NAD + L-Inositol <-> NADH + H+ + 2-Inosose in the cytosol. myo-Inositol:NAD+ 2-oxidoreductase (EC 1.1.1.18), encoded by S4054249_RS06325. KEGG R01183.
- ATP + D-Glucose <-> ADP + H+ + D-glucose-6-phosphate in the cytosol. ATP:D-glucose 6-phosphotransferase (EC 2.7.1.1, 2.7.1.2), encoded by S4054249_RS12285. KEGG R00299.

Genes: S4054249_RS18520, S4054249_RS06275, S4054249_RS06290, S4054249_RS18515, S4054249_RS06325, S4054249_RS18525, S4054249_RS04180, S4054249_RS12285, S4054249_RS18510, S4054249_RS20195